Biotin metabolism in Fusobacterium gonidiaformans 3-1-5R
Subsystem of AGORA 1.03 Fusobacterium gonidiaformans 3-1-5R, a genome-scale metabolic model of Fusobacterium gonidiaformans 3-1-5R. It holds 16 reactions and 10 genes.

1. 8-amino-7-oxononanoate synthase (AOXSr), EC 2.3.1.47
   L-alanine + H+ + Pimeloyl-CoA <=> 8-Amino-7-oxononanoate + CO2 + CoA  (cytosol)
   Genes: 469605.3.peg.1091

2. adenosylmethionine-8-amino-7-oxononanoate transaminase (AMAOTr), EC 2.6.1.62
   8-Amino-7-oxononanoate + S-Adenosyl-L-methionine <=> S-Adenosyl-4-methylthio-2-oxobutanoate + 7,8-Diaminononanoate  (cytosol)
   Genes: 469605.3.peg.445

3. dethiobiotin synthase (DBTS), EC 6.3.3.3
   ATP + CO2 + 7,8-Diaminononanoate => ADP + Dethiobiotin + 3 H+ + phosphate  (cytosol)
   Genes: 469605.3.peg.446

4. Biotin synthase (BTS4), EC 2.8.1.6
   S-Adenosyl-L-methionine + Dethiobiotin + Sulfur => Biotin + 5-Deoxyadenosine + H+ + L-methionine  (cytosol)
   Genes: 469605.3.peg.447

5. 8-amino-7-oxononanoate synthase (pimeloyl-ACP) (AOXSr2), EC 2.3.1.47
   L-alanine + H+ + Pimeloyl-ACP <=> 8-Amino-7-oxononanoate + acyl carrier protein + CO2  (cytosol)
   Genes: 469605.3.peg.1091

6. biotin-carboxyl-carrier-protein:carbon-dioxide ligase (ADP-forming) (BTNCLi)
   Holocarboxylase (biotin covalent bound to Lys residue of apoC) + ATP + Bicarbonate => ADP + Carboxybiotin-carboxyl-carrier protein + H+ + phosphate  (cytosol)
   Genes: (469605.3.peg.27 and 469605.3.peg.541) or (469605.3.peg.541 and 469605.3.peg.542) or (469605.3.peg.541 and 469605.3.peg.643)

7. Malonyl-CoA methyltransferase BioC (MALCOAMT)
   S-Adenosyl-L-methionine + Malonyl-CoA => S-Adenosyl-L-homocysteine + Malonyl-CoA methyl ester  (cytosol)

8. Malonyl-CoA condensation catalyzed by FabH (MALCOACD)
   H+ + Malonyl-[acyl-carrier protein] + Malonyl-CoA methyl ester => 3-ketoglutaryl-ACP methyl ester + CO2 + CoA  (cytosol)
   Genes: 469605.3.peg.1089

9. 3-ketoacyl-ACP-reductase (FabG) (3OAACPR1)
   3-ketoglutaryl-ACP methyl ester + H+ + NADPH => 3-hydroxyglutaryl-ACP methyl ester + NADP+  (cytosol)
   Genes: 469605.3.peg.1089

10. 3-hydroxyacyl-ACP-dehydratase (FabZ) (3HACPR1)
   3-hydroxyglutaryl-ACP methyl ester => Enoylglutaryl-ACP methyl ester + H2O  (cytosol)
   Genes: 469605.3.peg.1089

11. Enoyl-ACP-reductase (FabI) (EACPR1)
   Enoylglutaryl-ACP methyl ester + H+ + NADPH => Glutaryl-ACP methyl ester + NADP+  (cytosol)
   Genes: 469605.3.peg.1089

12. Glutaryl-ACP condensation catalyzed by FabB or FabF (GACPCD)
   Glutaryl-ACP methyl ester + H+ + Malonyl-[acyl-carrier protein] => 3-ketopimeloyl-ACP methyl ester + acyl carrier protein + CO2  (cytosol)
   Genes: 469605.3.peg.1089

13. 3-ketoacyl-ACP-reductase (FabG) (3OAACPR2)
   3-ketopimeloyl-ACP methyl ester + H+ + NADPH => 3-hydroxypimeloyl-ACP methyl ester + NADP+  (cytosol)
   Genes: 469605.3.peg.1089

14. 3-hydroxyacyl-ACP-dehydratase (FabZ) (3HACPR2)
   3-hydroxypimeloyl-ACP methyl ester => Enoylpimeloyl-ACP methyl ester + H2O  (cytosol)
   Genes: 469605.3.peg.1089

15. Enoyl-ACP-reductase (FabI) (EACPR2)
   Enoylpimeloyl-ACP methyl ester + H+ + NADPH => NADP+ + Pimeloyl-ACP methyl ester  (cytosol)
   Genes: 469605.3.peg.1089

16. Cleavage of ester from pimeloyl-ACP methyl ester (BioH) (PMACPME)
   H2O + Pimeloyl-ACP methyl ester => H+ + methanol + Pimeloyl-ACP  (cytosol)
   Genes: 469605.3.peg.1090

Genes: 469605.3.peg.1089, 469605.3.peg.445, 469605.3.peg.1091, 469605.3.peg.27, 469605.3.peg.541, 469605.3.peg.542, 469605.3.peg.643, 469605.3.peg.447, 469605.3.peg.446, 469605.3.peg.1090